A KEGG organism pathway
Organism: Ovis aries (sheep) (Eukaryotes > Animals > Mammals > Artiodactyla)
The steps and any description are KEGG's general ones. This genome's genes are matched to them by orthology.

[Reaction sequence 1]
1) ADP => dADP. dADP + Thioredoxin disulfide + H2O <=> Thioredoxin + ADP (R02017, EC 1.17.4.1). Catalysed by ribonucleoside-diphosphate reductase subunit M1: RRM1 (101116171); ribonucleoside-diphosphate reductase subunit M2: RRM2 (101118093), RRM2B (101123639), 114118388.
2) dADP <=> dATP. ATP + dADP <=> ADP + dATP (R01137, EC 2.7.4.6). Catalysed by nucleoside-diphosphate kinase: 101102072, NME4 (101109849), NME7 (101122612), 105601873, NME6 (114108623), NME3 (114110642); adenylate/nucleoside-diphosphate kinase: AK9 (101107607).
3) New starting compound: GDP => dGDP. dGDP + Thioredoxin disulfide + H2O <=> GDP + Thioredoxin (R02019, EC 1.17.4.1). Catalysed by ribonucleoside-diphosphate reductase subunit M1: RRM1; ribonucleoside-diphosphate reductase subunit M2: RRM2, RRM2B, 114118388.
4) dGDP <=> dGTP. ATP + dGDP <=> ADP + dGTP (R01857, EC 2.7.4.6). Catalysed by nucleoside-diphosphate kinase: 101102072, NME4, NME7, 105601873, NME6, NME3; adenylate/nucleoside-diphosphate kinase: AK9.
5) New starting compound: CDP => dCDP. dCDP + Thioredoxin disulfide + H2O <=> Thioredoxin + CDP (R02024, EC 1.17.4.1). Catalysed by ribonucleoside-diphosphate reductase subunit M1: RRM1; ribonucleoside-diphosphate reductase subunit M2: RRM2, RRM2B, 114118388.
6) dCDP <=> dCTP. ATP + dCDP <=> ADP + dCTP (R02326, EC 2.7.4.6). Catalysed by nucleoside-diphosphate kinase: 101102072, NME4, NME7, 105601873, NME6, NME3; adenylate/nucleoside-diphosphate kinase: AK9.
7) New starting compound: UDP <=> dUDP. dUDP + Thioredoxin disulfide + H2O <=> Thioredoxin + UDP (R02018, EC 1.17.4.1). Catalysed by ribonucleoside-diphosphate reductase subunit M1: RRM1; ribonucleoside-diphosphate reductase subunit M2: RRM2, RRM2B, 114118388.
8) dUDP <=> dUTP. ATP + dUDP <=> ADP + dUTP (R02331, EC 2.7.4.6). Catalysed by nucleoside-diphosphate kinase: 101102072, NME4, NME7, 105601873, NME6, NME3; adenylate/nucleoside-diphosphate kinase: AK9.

[Reaction sequence 2]
1) AMP => IMP. AMP + H2O <=> IMP + Ammonia (R00181, EC 3.5.4.6). Catalysed by AMP deaminase: AMPD1 (101102023), AMPD3 (101103503), AMPD2 (101107149).
2) IMP => Inosine. IMP + H2O <=> Inosine + Orthophosphate (R01126, EC 3.1.3.5). Catalysed by 5'-nucleotidase: NT5C1B (101102216), NT5DC4 (101106763), NT5C2 (101110104), NT5M (101113423), NT5C1A (101119593), NT5C (101121951); 5'-nucleotidase: NT5E (101116406).
3) From the substrate of step 1: AMP => Adenosine. AMP + H2O <=> Adenosine + Orthophosphate (R00183, EC 3.1.3.5). Catalysed by 5'-nucleotidase: NT5C1B, NT5DC4, NT5C2, NT5M, NT5C1A, NT5C; 5'-nucleotidase: NT5E.
4) Adenosine => Inosine. Adenosine + H2O <=> Inosine + Ammonia (R01560, EC 3.5.4.4). Catalysed by adenosine deaminase: ADA (101106352); purine-nucleoside/S-methyl-5'-thioadenosine phosphorylase / adenosine deaminase: LACC1 (101109625); adenosine deaminase CECR1: ADA2 (101121925).
5) Inosine <=> Hypoxanthine. Inosine + Orthophosphate <=> Hypoxanthine + alpha-D-Ribose 1-phosphate (R01863, EC 2.4.2.1). Catalysed by purine-nucleoside phosphorylase: 101105064, 114114873; purine-nucleoside/S-methyl-5'-thioadenosine phosphorylase / adenosine deaminase: LACC1.
6) Hypoxanthine => Xanthine. Hypoxanthine + NAD+ + H2O <=> Xanthine + NADH + H+ (R01768, EC 1.17.1.4). Catalysed by xanthine dehydrogenase/oxidase: XDH (780499). Alternatively: Hypoxanthine + Oxygen + H2O <=> Xanthine + Hydrogen peroxide (R01769, EC 1.17.3.2). Catalysed by xanthine dehydrogenase/oxidase: XDH.
7) Xanthine => Urate. Xanthine + NAD+ + H2O <=> Urate + NADH + H+ (R02103, EC 1.17.1.4). Catalysed by xanthine dehydrogenase/oxidase: XDH. Alternatively: Xanthine + H2O + Oxygen <=> Urate + Hydrogen peroxide (R02107, EC 1.17.3.2). Catalysed by xanthine dehydrogenase/oxidase: XDH.

[Reaction sequence 3]
1) UDP <=> dUDP. Reaction R02018 (RRM1, RRM2, RRM2B, 114118388), as in step 7 of reaction sequence 1.
2) dUDP <=> dUTP. Reaction R02331 (101102072, NME4, NME7, 105601873, NME6, NME3, AK9), as in step 8 of reaction sequence 1.
3) dUTP => dUMP. dUTP + H2O <=> dUMP + Diphosphate (R02100, EC 3.6.1.23). Catalysed by dUTP diphosphatase: DUT (101110765), 121818765.
4) dUMP => dTMP. dUMP + 5,10-Methylenetetrahydrofolate <=> Dihydrofolate + dTMP (R02101, EC 2.1.1.45). Catalysed by thymidylate synthase: TYMS (100037674).
5) dTMP => dTDP. ATP + dTMP <=> ADP + dTDP (R02094, EC 2.7.4.9). Catalysed by dTMP kinase: DTYMK (101121994).
6) dTDP <=> dTTP. ATP + dTDP <=> ADP + dTTP (R02093, EC 2.7.4.6). Catalysed by nucleoside-diphosphate kinase: 101102072, NME4, NME7, 105601873, NME6, NME3; adenylate/nucleoside-diphosphate kinase: AK9.

[Reaction sequence 4]
1) IMP => N6-(1,2-Dicarboxyethyl)-AMP. GTP + IMP + L-Aspartate <=> GDP + Orthophosphate + N6-(1,2-Dicarboxyethyl)-AMP (R01135, EC 6.3.4.4). Catalysed by adenylosuccinate synthase: ADSS1 (101103928), ADSS2 (101107881).
2) N6-(1,2-Dicarboxyethyl)-AMP => AMP. N6-(1,2-Dicarboxyethyl)-AMP <=> Fumarate + AMP (R01083, EC 4.3.2.2). Catalysed by adenylosuccinate lyase: ADSL (101108120).
3) AMP <=> ADP. ATP + AMP <=> 2 ADP (R00127, EC 2.7.4.3). Catalysed by adenylate kinase: AK1 (100302085), AK4 (101103031), AK2 (101110653), AK8 (101113475), AK7 (101121552), AK5 (101121984); adenylate kinase: AK6 (102238525); adenylate/nucleoside-diphosphate kinase: AK9. Alternatively: Nucleoside triphosphate + AMP <=> NDP + ADP (R00333, EC 2.7.4.10). Catalysed by nucleoside-triphosphate--adenylate kinase: AK3 (101113201).
4) ADP <=> ATP. ATP + NDP <=> ADP + Nucleoside triphosphate (R00331, EC 2.7.4.6). Catalysed by nucleoside-diphosphate kinase: 101102072, NME4, NME7, 105601873, NME6, NME3; adenylate/nucleoside-diphosphate kinase: AK9.

[Reaction sequence 5]
1) IMP => Xanthosine 5'-phosphate. IMP + NAD+ + H2O <=> Xanthosine 5'-phosphate + NADH + H+ (R01130, EC 1.1.1.205). Catalysed by IMP dehydrogenase: IMPDH1 (101104144), IMPDH2 (101107823).
2) Xanthosine 5'-phosphate => GMP. ATP + Xanthosine 5'-phosphate + Ammonia <=> AMP + Diphosphate + GMP (R01230, EC 6.3.5.2). Catalysed by GMP synthase (glutamine-hydrolysing): GMPS (101111850). Alternatively: ATP + Xanthosine 5'-phosphate + L-Glutamine + H2O <=> AMP + Diphosphate + GMP + L-Glutamate (R01231, EC 6.3.5.2). Catalysed by GMP synthase (glutamine-hydrolysing): GMPS.
3) GMP <=> GDP. ATP + GMP <=> ADP + GDP (R00332, EC 2.7.4.8). Catalysed by guanylate kinase: GUK1 (101122598).
4) GDP <=> GTP. ATP + GDP <=> ADP + GTP (R00330, EC 2.7.4.6). Catalysed by nucleoside-diphosphate kinase: 101102072, NME4, NME7, 105601873, NME6, NME3; adenylate/nucleoside-diphosphate kinase: AK9.

[Reaction sequence 6]
1) UMP <=> UDP. ATP + UMP <=> ADP + UDP (R00158, EC 2.7.4.14). Catalysed by UMP-CMP kinase: CMPK1 (101106892); UMP-CMP kinase 2, mitochondrial: CMPK2 (101123366).
2) UDP <=> UTP. ATP + UDP <=> ADP + UTP (R00156, EC 2.7.4.6). Catalysed by nucleoside-diphosphate kinase: 101102072, NME4, NME7, 105601873, NME6, NME3; adenylate/nucleoside-diphosphate kinase: AK9.
3) UTP => CTP. ATP + UTP + Ammonia <=> ADP + Orthophosphate + CTP (R00571, EC 6.3.4.2). Catalysed by CTP synthase: CTPS1 (101103276), CTPS2 (101105631). Alternatively: ATP + UTP + L-Glutamine + H2O <=> ADP + Orthophosphate + CTP + L-Glutamate (R00573, EC 6.3.4.2). Catalysed by CTP synthase: CTPS1, CTPS2.
4) CTP <=> CDP. ATP + CDP <=> ADP + CTP (R00570, EC 2.7.4.6). Catalysed by nucleoside-diphosphate kinase: 101102072, NME4, NME7, 105601873, NME6, NME3; adenylate/nucleoside-diphosphate kinase: AK9.

[Reaction sequence 7]
1) GMP => Guanosine. GMP + H2O <=> Guanosine + Orthophosphate (R01227, EC 3.1.3.5). Catalysed by 5'-nucleotidase: NT5C1B, NT5DC4, NT5C2, NT5M, NT5C1A, NT5C; 5'-nucleotidase: NT5E.
2) Guanosine <=> Guanine. Guanosine + Orthophosphate <=> Guanine + alpha-D-Ribose 1-phosphate (R02147, EC 2.4.2.1). Catalysed by purine-nucleoside phosphorylase: 101105064, 114114873; purine-nucleoside/S-methyl-5'-thioadenosine phosphorylase / adenosine deaminase: LACC1.
3) Guanine => Xanthine. Guanine + H2O <=> Xanthine + Ammonia (R01676, EC 3.5.4.3). Catalysed by guanine deaminase: GDA (101123530).
4) Xanthine => Urate. Reaction R02103 (XDH), as in step 7 of reaction sequence 2. Alternatively: Reaction R02107 (XDH), as in step 7 of reaction sequence 2.

[Further reactions]
ADP => AMP. ADP + H2O <=> AMP + Orthophosphate (R00122, EC 3.6.1.5). Catalysed by apyrase: 101107489, ENTPD3 (101114471), ENTPD8 (105612430).
Adenine <=> AMP. AMP + Diphosphate <=> Adenine + 5-Phospho-alpha-D-ribose 1-diphosphate (R00190, EC 2.4.2.7). Catalysed by adenine phosphoribosyltransferase: APRT (101108335).
Hypoxanthine => IMP. IMP + Diphosphate <=> Hypoxanthine + 5-Phospho-alpha-D-ribose 1-diphosphate (R01132, EC 2.4.2.8). Catalysed by hypoxanthine phosphoribosyltransferase: HPRT1 (100188975), 101109657.
GDP => GMP. GDP + H2O <=> GMP + Orthophosphate (R00328, EC 3.6.1.5, 3.6.1.6). Catalysed by apyrase: 101107489, ENTPD3, ENTPD8; ectonucleoside triphosphate diphosphohydrolase 5/6: ENTPD6 (101104845), ENTPD5 (101105824); soluble calcium-activated nucleotidase 1: CANT1 (101122609); ectonucleoside triphosphate diphosphohydrolase 4: ENTPD4 (101120555).
GMP => IMP. IMP + Ammonia + NADP+ <=> GMP + NADPH + H+ (R01134, EC 1.7.1.7). Catalysed by GMP reductase: GMPR (101102594), GMPR2 (101114524).
Deoxyguanosine => dGMP. ATP + Deoxyguanosine <=> ADP + dGMP (R01967, EC 2.7.1.113). Catalysed by deoxycitidine/deoxyadenosine/deoxyguanosine kinase: DCK (101123378); deoxyguanosine kinase: DGUOK (101114690).
dGMP => Deoxyguanosine. dGMP + H2O <=> Deoxyguanosine + Orthophosphate (R01968, EC 3.1.3.5, 3.1.3.89). Catalysed by 5'-nucleotidase: NT5C1B, NT5DC4, NT5C2, NT5M, NT5C1A, NT5C; 5'-deoxynucleotidase: HDDC2 (101118619); 5'-nucleotidase: NT5E.
Deoxyguanosine <=> Guanine. Deoxyguanosine + Orthophosphate <=> Guanine + 2-Deoxy-D-ribose 1-phosphate (R01969, EC 2.4.2.1). Catalysed by purine-nucleoside phosphorylase: 101105064, 114114873.
Guanine => GMP. GMP + Diphosphate <=> Guanine + 5-Phospho-alpha-D-ribose 1-diphosphate (R01229, EC 2.4.2.8). Catalysed by hypoxanthine phosphoribosyltransferase: HPRT1, 101109657.
dGMP <=> dGDP. ATP + dGMP <=> ADP + dGDP (R02090, EC 2.7.4.8). Catalysed by guanylate kinase: GUK1.
CDP => CMP. CDP + H2O <=> CMP + Orthophosphate (R00514, EC 3.6.1.5). Catalysed by apyrase: 101107489, ENTPD3, ENTPD8.
UMP => Uridine. UMP + H2O <=> Uridine + Orthophosphate (R00963, EC 3.1.3.5). Catalysed by 5'-nucleotidase: NT5C1B, NT5DC4, NT5C2, NT5M, NT5C1A, NT5C; 5'-nucleotidase: NT5E.
Uridine => UMP. ATP + Uridine <=> ADP + UMP (R00964, EC 2.7.1.48). Catalysed by uridine kinase: UCK2 (101109670), UCKL1 (101116335), UCK1 (101121416).
Uridine => UMP. GTP + Uridine <=> GDP + UMP (R00968, EC 2.7.1.48). Catalysed by uridine kinase: UCK2, UCKL1, UCK1.
Uridine <=> Uracil. Uridine + Orthophosphate <=> Uracil + alpha-D-Ribose 1-phosphate (R01876, EC 2.4.2.3). Catalysed by uridine phosphorylase: UPP1 (101107953), UPP2 (101112705).
CMP => Cytidine. CMP + H2O <=> Cytidine + Orthophosphate (R00511, EC 3.1.3.5, 3.1.3.91). Catalysed by 5'-nucleotidase: NT5C1B, NT5DC4, NT5C2, NT5M, NT5C1A, NT5C; 5'-nucleotidase: NT5E; 7-methylguanosine nucleotidase: NT5C3B (101109197), NT5C3A (101119900).
Cytidine => CMP. ATP + Cytidine <=> ADP + CMP (R00513, EC 2.7.1.48). Catalysed by uridine kinase: UCK2, UCKL1, UCK1.
CMP <=> CDP. ATP + CMP <=> ADP + CDP (R00512, EC 2.7.4.14). Catalysed by UMP-CMP kinase: CMPK1; UMP-CMP kinase 2, mitochondrial: CMPK2.
Cytidine => CMP. GTP + Cytidine <=> GDP + CMP (R00517, EC 2.7.1.48). Catalysed by uridine kinase: UCK2, UCKL1, UCK1.
Cytidine => Uridine. Cytidine + H2O <=> Uridine + Ammonia (R01878, EC 3.5.4.5). Catalysed by cytidine deaminase: CDA (101102378).
dCTP => dCMP. dCTP + H2O <=> dCMP + Diphosphate (R01668, EC 3.6.1.12). Catalysed by dCTP diphosphatase: DCTPP1 (101121995).
dCMP => dUMP. dCMP + H2O <=> dUMP + Ammonia (R01663, EC 3.5.4.12). Catalysed by dCMP deaminase: DCTD (101108545).
dUMP => dUDP. ATP + dUMP <=> ADP + dUDP (R02098, EC 2.7.4.9). Catalysed by dTMP kinase: DTYMK.
dUMP => Deoxyuridine. dUMP + H2O <=> Deoxyuridine + Orthophosphate (R02102, EC 3.1.3.5, 3.1.3.89). Catalysed by 5'-nucleotidase: NT5C1B, NT5DC4, NT5C2, NT5M, NT5C1A, NT5C; 5'-deoxynucleotidase: HDDC2; 5'-nucleotidase: NT5E.
Deoxyuridine => dUMP. ATP + Deoxyuridine <=> ADP + dUMP (R02099, EC 2.7.1.21). Catalysed by thymidine kinase: TK2 (101103665), TK1 (101114036).
dCMP => Deoxycytidine. dCMP + H2O <=> Deoxycytidine + Orthophosphate (R01664, EC 3.1.3.5, 3.1.3.89). Catalysed by 5'-nucleotidase: NT5C1B, NT5DC4, NT5C2, NT5M, NT5C1A, NT5C; 5'-deoxynucleotidase: HDDC2; 5'-nucleotidase: NT5E.
Deoxycytidine => dCMP. ATP + Deoxycytidine <=> ADP + dCMP (R01666, EC 2.7.1.74). Catalysed by deoxycitidine/deoxyadenosine/deoxyguanosine kinase: DCK.
dCMP <=> dCDP. ATP + dCMP <=> ADP + dCDP (R01665, EC 2.7.4.14). Catalysed by UMP-CMP kinase: CMPK1; UMP-CMP kinase 2, mitochondrial: CMPK2.
Deoxycytidine => Deoxyuridine. Deoxycytidine + H2O <=> Deoxyuridine + Ammonia (R02485, EC 3.5.4.5). Catalysed by cytidine deaminase: CDA.
dTMP => Thymidine. dTMP + H2O <=> Thymidine + Orthophosphate (R01569, EC 3.1.3.5, 3.1.3.89). Catalysed by 5'-nucleotidase: NT5C1B, NT5DC4, NT5C2, NT5M, NT5C1A, NT5C; 5'-deoxynucleotidase: HDDC2; 5'-nucleotidase: NT5E.
Thymidine => dTMP. ATP + Thymidine <=> ADP + dTMP (R01567, EC 2.7.1.21). Catalysed by thymidine kinase: TK2, TK1.
dTDP => dTMP. dTDP + H2O <=> dTMP + Orthophosphate (R02092, EC 3.6.1.5). Catalysed by apyrase: 101107489, ENTPD3, ENTPD8.
dTTP => dTDP. dTTP + H2O <=> dTDP + Orthophosphate (R02095, EC 3.6.1.5). Catalysed by apyrase: 101107489, ENTPD3, ENTPD8.
dTTP => dTMP. dTTP + H2O <=> dTMP + Diphosphate (R11323, EC 3.6.1.9, 3.6.1.-). Catalysed by ectonucleotide pyrophosphatase/phosphodiesterase family member 1/3: ENPP3 (101122795), ENPP1 (101123048); putative bifunctional nucleoside triphosphate pyrophosphatase / methyltransferase: 105611964.
Adenosine <=> AMP. ATP + Adenosine <=> ADP + AMP (R00185, EC 2.7.1.20). Catalysed by adenosine kinase: ADK (101122324).
Adenosine <=> Adenine. Adenosine + Orthophosphate <=> Adenine + alpha-D-Ribose 1-phosphate (R01561, EC 2.4.2.1). Catalysed by purine-nucleoside phosphorylase: 101105064, 114114873; purine-nucleoside/S-methyl-5'-thioadenosine phosphorylase / adenosine deaminase: LACC1.
Xanthine => Xanthosine 5'-phosphate. Xanthosine 5'-phosphate + Diphosphate <=> Xanthine + 5-Phospho-alpha-D-ribose 1-diphosphate (R02142, EC 2.4.2.8). Catalysed by hypoxanthine phosphoribosyltransferase: HPRT1, 101109657.
Xanthosine 5'-phosphate => Xanthosine. Xanthosine 5'-phosphate + H2O <=> Xanthosine + Orthophosphate (R02719, EC 3.1.3.5). Catalysed by 5'-nucleotidase: NT5C1B, NT5DC4, NT5C2, NT5M, NT5C1A, NT5C; 5'-nucleotidase: NT5E.
Xanthosine <=> Xanthine. Xanthosine + Orthophosphate <=> Xanthine + alpha-D-Ribose 1-phosphate (R02297, EC 2.4.2.1). Catalysed by purine-nucleoside phosphorylase: 101105064, 114114873.
ATP => ADP. ATP + H2O <=> ADP + Orthophosphate (R00086, EC 3.6.1.15, 3.6.1.5, 3.6.1.-). Catalysed by adenosinetriphosphatase: ENTPD2 (101110915); apyrase: 101107489, ENTPD3, ENTPD8; nucleoside-triphosphatase: NTPCR (101112698).
ATP => AMP. ATP + H2O <=> AMP + Diphosphate (R00087, EC 3.6.1.9). Catalysed by ectonucleotide pyrophosphatase/phosphodiesterase family member 1/3: ENPP3, ENPP1.
GTP => GDP. GTP + H2O <=> GDP + Orthophosphate (R00335, EC 3.6.1.5). Catalysed by apyrase: 101107489, ENTPD3, ENTPD8.
GTP => GMP. GTP + H2O <=> GMP + Diphosphate (R00426, EC 3.6.1.9). Catalysed by ectonucleotide pyrophosphatase/phosphodiesterase family member 1/3: ENPP3, ENPP1.
UTP => UDP. UTP + H2O <=> UDP + Orthophosphate (R00159, EC 3.6.1.5). Catalysed by apyrase: 101107489, ENTPD3, ENTPD8.
UTP => UMP. UTP + H2O <=> UMP + Diphosphate (R00662, EC 3.6.1.9, 3.6.1.-). Catalysed by ectonucleotide pyrophosphatase/phosphodiesterase family member 1/3: ENPP3, ENPP1; putative bifunctional nucleoside triphosphate pyrophosphatase / methyltransferase: 105611964.
CTP => CMP. CTP + H2O <=> CMP + Diphosphate (R00515, EC 3.6.1.9, 3.6.1.-). Catalysed by ectonucleotide pyrophosphatase/phosphodiesterase family member 1/3: ENPP3, ENPP1; putative bifunctional nucleoside triphosphate pyrophosphatase / methyltransferase: 105611964.
CTP => CDP. CTP + H2O <=> CDP + Orthophosphate (R00569, EC 3.6.1.5). Catalysed by apyrase: 101107489, ENTPD3, ENTPD8.
XTP => Xanthosine 5'-phosphate. XTP + H2O <=> Xanthosine 5'-phosphate + Diphosphate (R02720, EC 3.6.1.66). Catalysed by XTP/dITP diphosphohydrolase: ITPA (101121956).
dIDP <=> dITP. ATP + dIDP <=> ADP + dITP (R03530, EC 2.7.4.6). Catalysed by nucleoside-diphosphate kinase: 101102072, NME4, NME7, 105601873, NME6, NME3; adenylate/nucleoside-diphosphate kinase: AK9.
dITP => 2'-Deoxyinosine 5'-phosphate. dITP + H2O <=> 2'-Deoxyinosine 5'-phosphate + Diphosphate (R03531, EC 3.6.1.66). Catalysed by XTP/dITP diphosphohydrolase: ITPA.
2'-Deoxyinosine 5'-phosphate => Deoxyinosine. 2'-Deoxyinosine 5'-phosphate + H2O <=> Deoxyinosine + Orthophosphate (R12958, EC 3.1.3.5, 3.1.3.89). Catalysed by 5'-nucleotidase: NT5C1B, NT5DC4, NT5C2, NT5M, NT5C1A, NT5C; 5'-deoxynucleotidase: HDDC2; 5'-nucleotidase: NT5E.
Deoxyinosine <=> Hypoxanthine. Deoxyinosine + Orthophosphate <=> Hypoxanthine + 2-Deoxy-D-ribose 1-phosphate (R02748, EC 2.4.2.1). Catalysed by purine-nucleoside phosphorylase: 101105064, 114114873.
dIDP => 2'-Deoxyinosine 5'-phosphate. dIDP + H2O <=> 2'-Deoxyinosine 5'-phosphate + Orthophosphate (R10235, EC 3.6.1.64). Catalysed by U8 snoRNA-decapping enzyme: NUDT16 (654329).
ITP => IDP. ITP + H2O <=> IDP + Orthophosphate (R00719, EC 3.6.1.5). Catalysed by apyrase: 101107489, ENTPD3, ENTPD8.
IDP <=> ITP. ATP + IDP <=> ADP + ITP (R00722, EC 2.7.4.6). Catalysed by nucleoside-diphosphate kinase: 101102072, NME4, NME7, 105601873, NME6, NME3; adenylate/nucleoside-diphosphate kinase: AK9.
IDP => IMP. IDP + H2O <=> IMP + Orthophosphate (R00961, EC 3.6.1.5, 3.6.1.6, 3.6.1.64). Catalysed by apyrase: 101107489, ENTPD3, ENTPD8; ectonucleoside triphosphate diphosphohydrolase 5/6: ENTPD6, ENTPD5; soluble calcium-activated nucleotidase 1: CANT1; ectonucleoside triphosphate diphosphohydrolase 4: ENTPD4; U8 snoRNA-decapping enzyme: NUDT16.
dAMP <=> dADP. ATP + dAMP <=> ADP + dADP (R01547, EC 2.7.4.3). Catalysed by adenylate kinase: AK1, AK4, AK2, AK8, AK7, AK5; adenylate kinase: AK6; adenylate/nucleoside-diphosphate kinase: AK9.
dAMP => Deoxyadenosine. dAMP + H2O <=> Deoxyadenosine + Orthophosphate (R02088, EC 3.1.3.5, 3.1.3.89). Catalysed by 5'-nucleotidase: NT5C1B, NT5DC4, NT5C2, NT5M, NT5C1A, NT5C; 5'-deoxynucleotidase: HDDC2; 5'-nucleotidase: NT5E.
Deoxyadenosine => dAMP. ATP + Deoxyadenosine <=> ADP + dAMP (R02089, EC 2.7.1.76). Catalysed by deoxycitidine/deoxyadenosine/deoxyguanosine kinase: DCK.
Deoxyadenosine => Deoxyinosine. Deoxyadenosine + H2O <=> Deoxyinosine + Ammonia (R02556, EC 3.5.4.4). Catalysed by adenosine deaminase: ADA; adenosine deaminase CECR1: ADA2.
Deoxyadenosine <=> Adenine. Deoxyadenosine + Orthophosphate <=> Adenine + 2-Deoxy-D-ribose 1-phosphate (R02557, EC 2.4.2.1). Catalysed by purine-nucleoside phosphorylase: 101105064, 114114873.

The pathway described above: Nucleotide metabolism - Ovis aries (sheep)
KEGG pathway oas01232
Class: Pathway map

[Modules complete in this genome]
Adenine ribonucleotide biosynthesis, IMP => ADP,ATP (M00049)
Guanine ribonucleotide biosynthesis, IMP => GDP,GTP (M00050)
Pyrimidine ribonucleotide biosynthesis, UMP => UDP/UTP,CDP/CTP (M00052)
Deoxyribonucleotide biosynthesis, ADP/GDP/CDP/UDP => dATP/dGTP/dCTP/dUTP (M00053)
Pyrimidine deoxyribonucleotide biosynthesis, UDP => dTTP (M00938)
Guanine ribonucleotide degradation, GMP => Urate (M00959)
Adenine ribonucleotide degradation, AMP => Urate (M00958)
